Cardiolipin Biosynthesis CL(13:0/i-19:0/i-19:0/i-24:0) (SMP0273009)

Organism: Mus musculus
Category: Metabolite Pathway / Metabolic

Description
Cardiolipin (CL) is an important component of the inner mitochondrial membrane where it constitutes about 20% of the total lipid composition. It is essential for the optimal function of numerous enzymes that are involved in mitochondrial energy metabolism (Wikipedia). Cardiolipin biosynthesis occurs mainly in the mitochondria, but there also exists an alternative synthesis route for CDP-diacylglycerol that takes place in the endoplasmic reticulum. This second route may supplement this pathway. All membrane-localized enzymes are coloured dark green in the image. First, dihydroxyacetone phosphate (or glycerone phosphate) from glycolysis is used by the cytosolic enzyme glycerol-3-phosphate dehydrogenase [NAD(+)] to synthesize sn-glycerol 3-phosphate. Second, the mitochondrial outer membrane enzyme glycerol-3-phosphate acyltransferase esterifies an acyl-group to the sn-1 position of sn-glycerol 3-phosphate to form 1-acyl-sn-glycerol 3-phosphate (lysophosphatidic acid or LPA). Third, the enzyme 1-acyl-sn-glycerol-3-phosphate acyltransferase converts LPA into phosphatidic acid (PA or 1,2-diacyl-sn-glycerol 3-phosphate) by esterifying an acyl-group to the sn-2 position of the glycerol backbone. PA is then transferred to the inner mitochondrial membrane to continue cardiolipin synthesis. Fourth, magnesium-dependent phosphatidate cytidylyltransferase catalyzes the conversion of PA into CDP-diacylglycerol. Fifth, CDP-diacylglycerol--glycerol-3-phosphate 3-phosphatidyltransferase synthesizes phosphatidylglycerophosphate (PGP). Sixth, phosphatidylglycerophosphatase and protein-tyrosine phosphatase dephosphorylates PGP to form phosphatidylglycerol (PG). Last, cardiolipin synthase catalyzes the synthesis of cardiolipin by transferring a phosphatidyl group from a second CDP-diacylglycerol to PG. It requires a divalent metal cation cofactor.

References
PMID 3027100, PMID 3755721, PMID 3015943, PMID 1721057, PMID 16682971, PMID 16141072